Glycosphingolipid biosynthesis-lacto and neolacto series in Homo sapiens
Subsystem of blankName (saracardoso/Metabolic_Models), a genome-scale metabolic model of Homo sapiens. It holds 40 reactions and 25 genes.

- LacCer pool + UDP-N-acetylglucosamine -> H+ + lc3Cer + UDP in the cytosol. MAR00859 (EC 2.4.1.206), encoded by B3GNT5.
- lc3Cer + UDP-galactose -> H+ + lc4Cer + UDP in the cytosol. MAR00860 (EC 2.4.1.86), encoded by B3GALT2 or B3GALT1 or B3GALT5.
- GDP-L-fucose + lc4Cer -> GDP + H+ + IV2Fuc-Lc4Cer in the cytosol. MAR00864 (EC 2.4.1.69), encoded by FUT1 or FUT2. Closed in the default model.
- IV2Fuc-Lc4Cer + UDP-N-acetyl-D-galactosamine -> H+ + type I A glycolipid + UDP in the cytosol. MAR00867 (EC 2.4.1.40), encoded by ABO. Closed in the default model.
- GDP-L-fucose + type I A glycolipid -> fucacgalfucgalacglcgalgluside heparan sulfate + GDP + H+ in the cytosol. MAR00870 (EC 2.4.1.65), encoded by FUT5 or FUT6 or FUT3. Closed in the default model.
- IV2Fuc-Lc4Cer + UDP-galactose -> H+ + type I B glycolipid + UDP in the cytosol. MAR00868 (EC 2.4.1.37), encoded by ABO. Closed in the default model.
- G00040 + GDP + H+ <-> GDP-L-fucose + type I B glycolipid in the cytosol. MAR00873 (EC 2.4.1.65), encoded by FUT5 or FUT6 or FUT3.
- G00038 + GDP-L-fucose -> GDP + H+ + type I B glycolipid in the cytosol. MAR00866 (EC 2.4.1.69), encoded by FUT1 or FUT2.
- GDP-L-fucose + sialyl-3-paragloboside -> GDP + H+ + IV3NeuAc,III3Fuc-nLc4Cer in the cytosol. MAR00878 (EC 2.4.1.152, 2.4.1.-), encoded by FUT9 or FUT7 or FUT4. Closed in the default model.
- GDP-L-fucose + paragloboside -> GDP + H+ + IV2Fuc-nLc4Cer in the cytosol. MAR00883 (EC 2.4.1.69), encoded by FUT1 or FUT2. Closed in the default model.
- IV2Fuc-nLc4Cer + UDP-N-acetyl-D-galactosamine -> H+ + type II A antigen + UDP in the cytosol. MAR00884 (EC 2.4.1.40), encoded by ABO. Closed in the default model.
- type II A antigen + UDP-galactose -> G00057 + H+ + UDP in the cytosol. MAR00885 (EC 2.4.1.-), no gene assigned. Closed in the default model.
- G00057 + GDP-L-fucose -> GDP + H+ + type III H glycolipid in the cytosol. MAR00886 (EC 2.4.1.69), encoded by FUT1 or FUT2. Closed in the default model.
- type III H glycolipid + UDP-N-acetyl-D-galactosamine -> H+ + type III A glycolipid + UDP in the cytosol. MAR00887 (EC 2.4.1.40), encoded by ABO. Closed in the default model.
- GDP-L-fucose + nLc8Cer -> G00084 + GDP + H+ in the cytosol. MAR00893 (EC 2.4.1.152, 2.4.1.65, 2.4.1.-), encoded by FUT5 or FUT6 or FUT3 or FUT9 or FUT4. Closed in the default model.
- G00084 + GDP-L-fucose -> G00085 + GDP + H+ in the cytosol. MAR00894 (EC 2.4.1.152, 2.4.1.65, 2.4.1.-), encoded by FUT5 or FUT6 or FUT3 or FUT9 or FUT4. Closed in the default model.
- G00085 + GDP-L-fucose -> G00086 + GDP + H+ in the cytosol. MAR00895 (EC 2.4.1.152, 2.4.1.65, 2.4.1.-), encoded by FUT5 or FUT6 or FUT3 or FUT9 or FUT4. Closed in the default model.
- GDP-L-fucose + nLc6Cer -> GDP + H+ + VI2Fuc-nLc6 in the cytosol. MAR00898 (EC 2.4.1.69), encoded by FUT1 or FUT2. Closed in the default model.
- GDP-L-fucose + VI2Fuc-nLc6 -> G00081 + GDP + H+ in the cytosol. MAR00899 (EC 2.4.1.152, 2.4.1.65, 2.4.1.-), encoded by FUT5 or FUT6 or FUT3 or FUT9 or FUT4. Closed in the default model.
- G00081 + GDP-L-fucose -> G00082 + GDP + H+ in the cytosol. MAR00900 (EC 2.4.1.152, 2.4.1.65, 2.4.1.-), encoded by FUT5 or FUT6 or FUT3 or FUT9 or FUT4. Closed in the default model.
- UDP-galactose + VI2Fuc-nLc6 -> G00083 + H+ + UDP in the cytosol. MAR00901 (EC 2.4.1.37), encoded by ABO. Closed in the default model.
- UDP-N-acetyl-D-galactosamine + VI2Fuc-nLc6 -> G00072 + H+ + UDP in the cytosol. MAR00902 (EC 2.4.1.40), encoded by ABO. Closed in the default model.
- G00072 + UDP-galactose -> G00073 + H+ + UDP in the cytosol. MAR00903 (EC 2.4.1.-), no gene assigned. Closed in the default model.
- G00073 + GDP-L-fucose -> G00074 + GDP + H+ in the cytosol. MAR00904 (EC 2.4.1.69), encoded by FUT1 or FUT2. Closed in the default model.
- G00074 + UDP-N-acetyl-D-galactosamine -> H+ + type IIIAb + UDP in the cytosol. MAR00905 (EC 2.4.1.40), encoded by ABO. Closed in the default model.
- GDP-L-fucose + iso-nLc8Cer -> GDP + H+ + monofucosyllactoisooctaosylceramide in the cytosol. MAR00908 (EC 2.4.1.69), encoded by FUT1 or FUT2.
- GDP-L-fucose + monofucosyllactoisooctaosylceramide -> G00079 + GDP + H+ in the cytosol. MAR00909 (EC 2.4.1.69), encoded by FUT1 or FUT2.
- GDP-L-fucose + nLc6Cer -> GDP + H+ + III3Fuc-nLc6Cer in the cytosol. MAR00911 (EC 2.4.1.152, 2.4.1.65, 2.4.1.-), encoded by FUT5 or FUT6 or FUT3 or FUT9 or FUT4. Closed in the default model.
- lc4Cer + UDP-galactose -> G00038 + H+ + UDP in the cytosol. MAR00865 (EC 2.4.1.87), encoded by GBGT1.
- lc3Cer + UDP-galactose -> H+ + paragloboside + UDP in the cytosol. MAR00875 (EC 2.4.1.-), encoded by B4GALT1 or B4GALT2 or B4GALT4 or B4GALT3.
- CMP-N-acetylneuraminate + paragloboside -> CMP + H+ + sialyl-3-paragloboside in the cytosol. MAR00876 (EC 2.4.99.10), encoded by ST3GAL6. Closed in the default model.
- CMP-N-acetylneuraminate + sialyl-3-paragloboside -> 3,8-LD1 + CMP + H+ in the cytosol. MAR00877 (EC 2.4.99.8), encoded by ST8SIA1. Closed in the default model.
- paragloboside + UDP-N-acetylglucosamine -> H+ + nLc5Cer + UDP in the cytosol. MAR00889 (EC 2.4.1.149, 2.4.1.-), encoded by B3GNT2 or B4GAT1 or B3GNT4 or B3GNT3.
- nLc5Cer + UDP-galactose -> H+ + nLc6Cer + UDP in the cytosol. MAR00890 (EC 2.4.1.-), encoded by B4GALT1 or B4GALT2 or B4GALT4 or B4GALT3.
- nLc6Cer + UDP-N-acetylglucosamine -> H+ + nLc7Cer + UDP in the cytosol. MAR00891 (EC 2.4.1.149, 2.4.1.-), encoded by B3GNT2 or B4GAT1 or B3GNT4 or B3GNT3. Closed in the default model.
- nLc7Cer + UDP-galactose -> H+ + nLc8Cer + UDP in the cytosol. MAR00892 (EC 2.4.1.-), encoded by B3GNT3. Closed in the default model.
- nLc6Cer + UDP-N-acetylglucosamine -> G00077 + H+ + UDP in the cytosol. MAR00906 (EC 2.4.1.150), encoded by GCNT2.
- G00077 + UDP-galactose -> H+ + iso-nLc8Cer + UDP in the cytosol. MAR00907 (EC 2.4.1.-), no gene assigned.
- CMP-N-acetylneuraminate + nLc6Cer -> CMP + H+ + VI3NeuAc-nLc6Cer in the cytosol. MAR00910 (EC 2.4.99.10), encoded by ST3GAL6. Closed in the default model.
- sphingosine + UDP-galactose <-> H+ + psychosine + UDP in the cytosol. MAR00912 (EC 2.4.1.23), no gene assigned.